A KEGG organism pathway
Organism: Bacillus sp. SD-4 (Prokaryotes > Bacteria > Bacilli > Bacillus)
Projected from a reference pathway through KEGG orthologs, so not all of it need apply to this organism.

## Genes
* nth (LCG60_21345): (GenBank) endonuclease III [K10773; EC 3.2.2.-, 4.2.99.18]
* LCG60_22325: uracil-DNA glycosylase [K03648; EC 3.2.2.27]
* mutY (LCG60_25335): (GenBank) A/G-specific adenine glycosylase [K03575; EC 3.2.2.31]
* LCG60_16825: DNA-3-methyladenine glycosylase [K03652; EC 3.2.2.21]
* mutM (LCG60_03940): (GenBank) DNA-formamidopyrimidine glycosylase [K10563; EC 3.2.2.23, 4.2.99.18]
* alkA (LCG60_24410): (GenBank) DNA-3-methyladenine glycosidase II [K01247; EC 3.2.2.21]
* LCG60_25160: DNA-3-methyladenine glycosylase [K01247; EC 3.2.2.21]
* LCG60_21435: uracil-DNA glycosylase [K21929; EC 3.2.2.27]
* xth (LCG60_24425): (GenBank) exodeoxyribonuclease III [K01142; EC 3.1.11.2]
* LCG60_02530: deoxyribonuclease IV [K01151; EC 3.1.21.2]
* polA (LCG60_03945): (GenBank) DNA polymerase I [K02335; EC 2.7.7.7]
* recJ (LCG60_03135): (GenBank) single-stranded-DNA-specific exonuclease RecJ [K07462; EC 3.1.-.-]
* ligA (LCG60_22955): (GenBank) NAD-dependent DNA ligase LigA [K01972; EC 6.5.1.2]

This pathway is Base excision repair - Bacillus sp. SD-4.
KEGG pathway basd03410
Class: Genetic Information Processing > Replication and repair

Base excision repair (BER) is the predominant DNA damage repair pathway for the processing of small base lesions, derived from oxidation and alkylation damages. BER is normally defined as DNA repair initiated by lesion-specific DNA glycosylases and completed by either of the two sub-pathways: short-patch BER where only one nucleotide is replaced and long-patch BER where 2-13 nucleotides are replaced. Each sub-pathway of BER relies on the formation of protein complexes that assemble at the site of the DNA lesion and facilitate repair in a coordinated fashion. This process of complex formation appears to provide an increase in specificity and efficiency to the BER pathway, thereby facilitating the maintenance of genome integrity by preventing the accumulation of highly toxic repair intermediates.
